One subsystem of Clostridium_ramosum (ChildrenGutMicrobialGEMs), a genome-scale metabolic model of an organism that the file does not name: 13 reactions.

1. L-Arginine carboxy-lyase, EC 4.1.1.19
   H+ + L-Arginine → CO2 + Agmatine  (cytosol)

2. Agmatine amidinohydrolase, EC 3.5.3.11
   H2O + Agmatine → Putrescine + Urea  (cytosol)

3. L-Proline:NAD+ 5-oxidoreductase, EC 1.5.1.2
   NAD + L-Proline ⇌ H+ + NADH + 1-Pyrroline-5-carboxylate  (cytosol)

4. L-Proline:NADP+ 5-oxidoreductase, EC 1.5.1.2
   NADP + L-Proline ⇌ H+ + NADPH + 1-Pyrroline-5-carboxylate  (cytosol)

5. N2-Acetyl-L-ornithine:2-oxoglutarate aminotransferase, EC 2.6.1.11
   2-Oxoglutarate + N-Acetylornithine ⇌ L-Glutamate + 2-Acetamido-5-oxopentanoate  (cytosol)

6. ATP:L-glutamate 5-phosphotransferase, EC 2.7.2.11
   H+ + ATP + L-Glutamate ⇌ ADP + L-Glutamyl 5-phosphate  (cytosol)

7. L-Glutamate-5-semialdehyde:NADP+ 5-oxidoreductase (phosphorylationg), EC 1.2.1.41
   NADPH + L-Glutamyl 5-phosphate → Phosphate + NADP + L-Glutamate5-semialdehyde  (cytosol)

8. L-glutamate 5-semialdehyde dehydratase (spontaneous)
   L-Glutamate5-semialdehyde → H+ + H2O + 1-Pyrroline-5-carboxylate  (cytosol)
   Genes: unknown gene

9. Acetyl-CoA:L-glutamate N-acetyltransferase, EC 2.3.1.1
   Acetyl-CoA + L-Glutamate → H+ + CoA + N-Acetyl-L-glutamate  (cytosol)

10. N2-Acetyl-L-ornithine:L-glutamate N-acetyltransferase, EC 2.3.1.35
   L-Glutamate + N-Acetylornithine ⇌ N-Acetyl-L-glutamate + Ornithine  (cytosol)

11. Carbamoyl-phosphate:L-ornithine carbamoyltransferase, EC 2.1.3.3
   Carbamoylphosphate + Ornithine ⇌ 2 H+ + Phosphate + Citrulline  (cytosol)

12. ATP:N-acetyl-L-glutamate 5-phosphotransferase, EC 2.7.2.8
   H+ + ATP + N-Acetyl-L-glutamate ⇌ ADP + n-acetylglutamyl-phosphate  (cytosol)

13. N-Acetyl-L-glutamate-5-semialdehyde:NADP+ 5-oxidoreductase, EC 1.2.1.38
   Phosphate + NADP + 2-Acetamido-5-oxopentanoate ⇌ NADPH + n-acetylglutamyl-phosphate  (cytosol)

Subsystem: Arginine and proline metabolism